One subsystem of AGORA2 Cutibacterium acnes HL060PA1, a genome-scale metabolic model of Cutibacterium acnes HL060PA1, version 2.01: 3 reactions and 2 genes.

1. alpha,beta-Dihydroxyethyl-TPP:formaldehyde glycolaldehydetransferase
   alpha,beta-Dihydroxyethyl-ThDP + formaldehyde <-> glycerone + proton + Thiamine diphosphate  (cytosol)
   Genes: WP_002532836.1

2. D-Xylulose-5-phosphate:formaldehyde glycolaldehydetransferase
   formaldehyde + D-xylulose 5-phosphate(2-) <-> glycerone + Glyceraldehyde 3-phosphate  (cytosol)
   Genes: WP_002532836.1

3. 5,10-Methylenetetrahydromethanopterin: NADP+ Oxidoreductase
   5,10-Methylenetetrahydromethanopterin + Nicotinamide adenine dinucleotide phosphate <-> 5,10-Methenyl-5,6,7,8-tetrahydromethanopterin + Nicotinamide adenine dinucleotide phosphate - reduced  (cytosol)
   Genes: WP_002521942.1

Subsystem: Methane metabolism